Sulfur cycle - Enterobacter quasiroggenkampii
KEGG pathway equ01320
Organism: Enterobacter quasiroggenkampii (Prokaryotes > Bacteria > Enterobacteria > Enterobacter)
Derived from the reference map by orthology, which does not show that the pathway is active here.
Class: Pathway map

Assimilatory sulfate reduction, sulfate => H2S (module M00176, complete in this genome):
1) Sulfate => Adenylyl sulfate. ATP + Sulfate <=> Diphosphate + Adenylyl sulfate (R00529, EC 2.7.7.4). Catalysed by sulfate adenylyltransferase subunit 1: cysN (OM418_17500); sulfate adenylyltransferase subunit 2: cysD (OM418_17505).
2) Adenylyl sulfate => 3'-Phosphoadenylyl sulfate. ATP + Adenylyl sulfate <=> ADP + 3'-Phosphoadenylyl sulfate (R00509, EC 2.7.1.25). Catalysed by adenylylsulfate kinase: cysC (OM418_17495).
3) 3'-Phosphoadenylyl sulfate => Sulfite. Thioredoxin + 3'-Phosphoadenylyl sulfate <=> Thioredoxin disulfide + Sulfite + Adenosine 3',5'-bisphosphate (R02021, EC 1.8.4.8). Catalysed by phosphoadenosine phosphosulfate reductase: cysH (OM418_17520).
4) Sulfite => Hydrogen sulfide. Hydrogen sulfide + 3 NADP+ + 3 H2O <=> Sulfite + 3 NADPH + 3 H+ (R00858, EC 1.8.1.2). Catalysed by sulfite reductase (NADPH) flavoprotein alpha-component: cysJ (OM418_17530); sulfite reductase (NADPH) hemoprotein beta-component: cysI (OM418_17525).

Further reactions:
  Hydrogen sulfide => L-Cysteine. O-Acetyl-L-serine + Hydrogen sulfide <=> L-Cysteine + Acetate (R00897, EC 2.5.1.47). Catalysed by cysteine synthase: OM418_04855, cysK (OM418_15935).

Modules complete in this genome:
  Cysteine biosynthesis, serine => cysteine (M00021)
  Assimilatory sulfate reduction, sulfate => H2S (M00176)
